One subsystem of 469618.10 (emmamglass/Bacterial_Pathogens_GENRE_Database), a genome-scale metabolic model of Fusobacterium varium ATCC 27725: 14 reactions and 14 genes.
The model file names no subsystems; reactions are grouped by the subsystem or pathway that their identifiers have in BiGG, VMH, KEGG or MetaCyc, so a group may be only a fragment of its pathway.
Identifiers like swp:swp_5009 are KEGG genes, often of other species, which seem to stand in for this genome's matching genes.

- GTP + H2O => PPi + 8-amino-2,12,12-trihydroxy-4,4a,5a,6,9,10,11,11a,12,12a-decahydro-[1,3,2]dioxaphosphinino[4',5':5,6]pyrano[3,2-g]pteridine 2-oxide + H+ in the cytosol. Molybdenum Cofactor Biosynthesis Protein 1 (EC 4.1.99.18), encoded by swp:swp_5009 or fva:FV113G1_14010 or hcv:FTV88_2809 or mtuh:I917_06110 or mfun:GXM21_01325.
- H2O + GTP => Formamidopyrimidine nucleoside triphosphate + H+ in the cytosol. Gtp 8,9-Hydrolase (EC 3.5.4.16), encoded by ful:C4N20_09500 or ful:C4N20_06915.
- H2O + Formamidopyrimidine nucleoside triphosphate <=> Formate + 2,5-Diaminopyrimidine nucleoside triphosphate + H+ in the cytosol. Formamidopyrimidine Nucleoside Triphosphate Amidohydrolase (EC 3.5.4.16), encoded by ful:C4N20_09500 or ful:C4N20_06915.
- 2,5-Diaminopyrimidine nucleoside triphosphate <=> 2,5-Diamino-6-(5'-triphosphoryl-3',4'-trihydroxy-2'-oxopentyl)- amino-4-oxopyrimidine in the cytosol. 2,5-Diaminopyrimidine Nucleoside Triphosphate Mutase (EC 3.5.4.16), encoded by ful:C4N20_09500 or ful:C4N20_06915.
- 2,5-Diamino-6-(5'-triphosphoryl-3',4'-trihydroxy-2'-oxopentyl)- amino-4-oxopyrimidine => 7,8-Dihydroneopterin 3'-triphosphate + H2O in the cytosol. 2-Amino-4-Hydroxy-6-(Erythro-1,2,3-Trihydroxypropyl) Dihydropteridine Triphosphate Hydrolase (EC 3.5.4.16), encoded by ful:C4N20_09500 or ful:C4N20_06915.
- 3 H2O + 7,8-Dihydroneopterin 3'-triphosphate => Dihydroneopterin + 3 Phosphate + 2 H+ in the cytosol. 2-Amino-4-Hydroxy-6-(Erythro-1,2,3-Trihydroxypropyl) Dihydropteridine Triphosphate Phosphohydrolase (Alkaline Optimum) (EC 3.1.3.1), encoded by fva:FV113G1_35080.
- Dihydroneopterin <=> Glycolaldehyde + 6-hydroxymethyl dihydropterin in the cytosol. Dihydroneopterin Aldolase (EC 4.1.2.25), encoded by ful:C4N20_09505.
- 6-hydroxymethyl dihydropterin + ABEE <=> H2O + Dihydropteroate in the cytosol. 2-Amino-4-hydroxy-6-hydroxymethyl-7,8-dihydropteridine:4- (EC 2.5.1.15), encoded by fva:FV113G1_28510.
- Dihydropteroate + ATP + L-Glutamate => Dihydrofolate + ADP + Phosphate + H+ in the cytosol. 7,8-dihydrofolate synthetase (EC 6.3.2.12, 6.3.2.17), encoded by fva:FV113G1_14150 or aoc:Aocu_06810.
- ATP + 6-hydroxymethyl dihydropterin <=> AMP + 2 H+ + 2-Amino-4-hydroxy-6-hydroxymethyl-7-8-dihydropteridinediphosphate in the cytosol. 2-amino-4-hydroxy-6-hydroxymethyldihydropteridine diphosphokinase (EC 2.7.6.3), encoded by ful:C4N20_09505.
- ABEE + 2-Amino-4-hydroxy-6-hydroxymethyl-7-8-dihydropteridinediphosphate => PPi + Dihydropteroate in the cytosol. (2-amino-4-hydroxy-7,8-dihydropteridin-6-yl)methyl-diphosphate:4-aminobenzoate 2-amino-4-hydroxydihydropteridine-6-methenyltransferase (EC 2.5.1.15), encoded by fva:FV113G1_28510.
- ATP + L-Glutamate + Tetrahydrofolate <=> THF-L-glutamate + ADP + Phosphate + H+ in the cytosol. Folylpolyglutamate synthase (EC 6.3.2.17), encoded by fva:FV113G1_14150 or aoc:Aocu_06810.
- ATP + L-Glutamate <=> ADP + Phosphate + THF-L-glutamate in the cytosol. Tetrahydrofolyl-[Glu](n):L-glutamate gamma-ligase (ADP-forming) (EC 6.3.2.17), encoded by fva:FV113G1_14150 or aoc:Aocu_06810.
- Base Q + 2 NADP <=> 7-Cyano-7-deazaguanine + 2 NADPH + 3 H+ in the cytosol. 7-Aminomethyl-7-Carbaguanine:Nadp+ Oxidoreductase (EC 1.7.1.13), encoded by lcj:NCTC11976_01123 or tmc:LMI_0676.

Genes: swp:swp_5009, fva:FV113G1_14010, hcv:FTV88_2809, mtuh:I917_06110, mfun:GXM21_01325, ful:C4N20_09500, ful:C4N20_06915, fva:FV113G1_14150, aoc:Aocu_06810, lcj:NCTC11976_01123, tmc:LMI_0676, fva:FV113G1_35080, fva:FV113G1_28510, ful:C4N20_09505

Subsystem: Folate biosynthesis